Cardiolipin Biosynthesis CL(8:0/11:0/13:0/a-25:0) (SMP0667367)

Organism: Rattus norvegicus
Category: Metabolite Pathway / Metabolic
Propagated by homology from SMP0226433

Description
Cardiolipin (CL) is an important component of the inner mitochondrial membrane where it constitutes about 20% of the total lipid composition. It is essential for the optimal function of numerous enzymes that are involved in mitochondrial energy metabolism (Wikipedia). Cardiolipin biosynthesis occurs mainly in the mitochondria, but there also exists an alternative synthesis route for CDP-diacylglycerol that takes place in the endoplasmic reticulum. This second route may supplement this pathway. All membrane-localized enzymes are coloured dark green in the image. First, dihydroxyacetone phosphate (or glycerone phosphate) from glycolysis is used by the cytosolic enzyme glycerol-3-phosphate dehydrogenase [NAD(+)] to synthesize sn-glycerol 3-phosphate. Second, the mitochondrial outer membrane enzyme glycerol-3-phosphate acyltransferase esterifies an acyl-group to the sn-1 position of sn-glycerol 3-phosphate to form 1-acyl-sn-glycerol 3-phosphate (lysophosphatidic acid or LPA). Third, the enzyme 1-acyl-sn-glycerol-3-phosphate acyltransferase converts LPA into phosphatidic acid (PA or 1,2-diacyl-sn-glycerol 3-phosphate) by esterifying an acyl-group to the sn-2 position of the glycerol backbone. PA is then transferred to the inner mitochondrial membrane to continue cardiolipin synthesis. Fourth, magnesium-dependent phosphatidate cytidylyltransferase catalyzes the conversion of PA into CDP-diacylglycerol. Fifth, CDP-diacylglycerol--glycerol-3-phosphate 3-phosphatidyltransferase synthesizes phosphatidylglycerophosphate (PGP). Sixth, phosphatidylglycerophosphatase and protein-tyrosine phosphatase dephosphorylates PGP to form phosphatidylglycerol (PG). Last, cardiolipin synthase catalyzes the synthesis of cardiolipin by transferring a phosphatidyl group from a second CDP-diacylglycerol to PG. It requires a divalent metal cation cofactor.

References
PMID 15057822, PMID 22673903, PMID 15489334, PMID 15632090